One subsystem of Path2Models BMID000000140494, a genome-scale metabolic model of Marivirga tractuosa (strain ATCC 23168 / DSM 4126 / NBRC 15989 / NCIMB 1408 / VKM B-1430 / H-43): 4 reactions and 10 genes.
The model assigns no subsystems; reactions are grouped by the KEGG pathway of their KEGG reaction, so a group may be only a fragment of its pathway. Arrows are two-way because the pipeline did not curate directions.

reaction | equation | compartment | EC | gene rule | PMID
D-Ribulose-5-phosphate 3-epimerase | D-xylulose 5-phosphate(2-) <-> D-ribulose 5-phosphate(2-) | intracellular | 5.1.3.1 | Ftrac_0486 or MetaCyc_GI2X_493_MONOMER | -
UDP-glucose:NAD+ 6-oxidoreductase | H2O + UDP-D-glucose(2-) + 2 NAD(+) <-> 3 H(+) + 2 NADH(2-) + UDP-alpha-D-glucuronate(3-) | intracellular | 1.1.1.22 | Ftrac_1465 or Ftrac_2666 or MetaCyc_GI2X_1486_MONOMER or MetaCyc_GI2X_2701_MONOMER | -
L-Arabitol:NADP+ 1-oxidoreductase | H(+) + L-arabinopyranose + NADPH <-> NADP(+) + L-arabinitol | intracellular | 1.1.1.21 | MetaCyc_GI2X_3735_MONOMER | -
2,5-dioxopentanoate:NADP+ 5-oxidoreductase | H2O + NADP(+) + 2,5-dioxopentanoate <-> 2 H(+) + 2-oxoglutarate + NADPH | intracellular | 1.2.1.-, 1.2.1.26, 1.2.1.3 | Ftrac_0952 or Ftrac_2230 or Ftrac_2443 | -

Genes: Ftrac_0486, MetaCyc_GI2X_493_MONOMER, Ftrac_1465, Ftrac_2666, MetaCyc_GI2X_1486_MONOMER, MetaCyc_GI2X_2701_MONOMER, Ftrac_0952, Ftrac_2230, Ftrac_2443, MetaCyc_GI2X_3735_MONOMER

Subsystem: Pentose and glucuronate interconversions